One subsystem of Path2Models BMID000000142273, a genome-scale metabolic model of Escherichia coli (strain ATCC 9637 / CCM 2024 / DSM 1116 / NCIMB 8666 / NRRL B-766 / W): 2 reactions and 4 genes.
The model assigns no subsystems; reactions are grouped by the KEGG pathway of their KEGG reaction, so a group may be only a fragment of its pathway. Arrows are two-way because the pipeline did not curate directions.

1. 1-hydroxymethylnaphthalene:NAD+ oxidoreductase, EC 1.1.1.1
   H(+) + NADH(2-) + 1-naphthaldehyde ⇌ (1-naphthyl)methanol + NAD(+)  (intracellular)
   Genes: ECW_m0434 or ECW_m1331 or ECW_m1606 or ECW_m3864

2. (2-naphthyl)methanol:NAD+ oxidoreductase, EC 1.1.1.1, 1.1.1.90
   H(+) + NADH(2-) + 2-naphthaldehyde ⇌ (2-naphthyl)methanol + NAD(+)  (intracellular)
   Genes: ECW_m0434 or ECW_m1331 or ECW_m1606 or ECW_m3864

Genes: ECW_m0434, ECW_m1331, ECW_m1606, ECW_m3864

Subsystem: Naphthalene degradation